# Polymyxin Resistance (PW686085)

Organism: Escherichia coli IHE3034
Category: Metabolic
Propagated by homology from PW002052

## Description
UDP-glucuronic acid compound undergoes a NAD dependent reaction through a bifunctional polymyxin resistance protein to produce UDP-Beta-L-threo-pentapyranos-4-ulose. This compound then reacts with L-glutamic acid through a UDP-4-amino-4-deoxy-L-arabinose--oxoglutarate aminotransferase to produce an oxoglutaric acid and UDP-4-amino-4-deoxy-beta-L-arabinopyranose The latter compound interacts with a N10-formyl-tetrahydrofolate through a bifunctional polymyxin resistance protein ArnA, resulting in a tetrahydrofolate, a hydrogen ion and a UDP-4-deoxy-4-formamido-beta-L-arabinopyranose, which in turn reacts with a product of the methylerythritol phosphate and polysoprenoid biosynthesis pathway, di-trans,octa-cis-undecaprenyl phosphate to produce a 4-deoxy-4-formamido-alpha-L-arabinopyranosyl ditrans, octacis-undecaprenyl phosphate. The compound 4-deoxy-4-formamido-alpha-L-arabinopyranosyl ditrans, octacis-undecaprenyl phosphate hypothetically reacts with water and results in the release of a formic acid and 4-amino-4-deoxy-α-L-arabinopyranosyl ditrans,octacis-undecaprenyl phosphate which in turn reacts with a KDO2-lipid A through a 4-amino-4-deoxy-L-arabinose transferase resulting in the release of a di-trans,octa-cis-undecaprenyl phosphate and a L-Ara4N-modified KDO2-Lipid A